pentose phosphate pathway (non-oxidative branch) in Phaeodactylum tricornutum
Subsystem of 16bestgem Phaeodactylum tricornutum, a genome-scale metabolic model of Phaeodactylum tricornutum. It holds 5 reactions and 15 genes.

1. transketolase (1TRANSKETO-RXN)
   D-sedoheptulose 7-phosphate + D-glyceraldehyde 3-phosphate <=> D-ribose 5-phosphate + D-xylulose 5-phosphate  (cytosol)
   Genes: (PHATRDRAFT_bd1689) or (PHATRDRAFT_50819) or (PHATRDRAFT_54137) or (PHATRDRAFT_29260) or (PHATRDRAFT_20360)

2. D-Ribose-5-phosphate ketol-isomerase (RIB5PISOM-RXN)
   D-ribose 5-phosphate <=> D-ribulose 5-phosphate  (cytosol)
   Genes: (PHATR_50995) or (PHATRDRAFT_17545) or (PHATRDRAFT_bd1367)

3. ribulose-phosphate 3-epimerase (RIBULP3EPIM-RXN)
   D-ribulose 5-phosphate <=> D-xylulose 5-phosphate  (cytosol)
   Genes: (PHATRDRAFT_12668 and PHATRDRAFT_20015 and PHATRDRAFT_53935) or (PHATRDRAFT_53935) or (PHATRDRAFT_12881) or (PHATRDRAFT_12668) or (PHATRDRAFT_20015)

4. transketolase (2TRANSKETO-RXN)
   D-erythrose 4-phosphate + D-xylulose 5-phosphate <=> β-D-fructofuranose 6-phosphate + D-glyceraldehyde 3-phosphate  (cytosol)
   Genes: (PHATRDRAFT_50819) or (PHATRDRAFT_bd1689) or (PHATRDRAFT_54137) or (PHATRDRAFT_29260) or (PHATRDRAFT_20360)

5. transaldolase (TRANSALDOL-RXN)
   D-sedoheptulose 7-phosphate + D-glyceraldehyde 3-phosphate <=> β-D-fructofuranose 6-phosphate + D-erythrose 4-phosphate  (cytosol)
   Genes: (PHATRDRAFT_50313 and PHATR_28222) or (PHATRDRAFT_50313) or (PHATR_28222) or (PHATRDRAFT_20779)